Cardiolipin Biosynthesis CL(14:1(9Z)/16:1(9Z)/18:1(11Z)/22:0) (PW011234)

Organism: Saccharomyces cerevisiae S288C
Source: YMDB

Reactions of these enzymes among the pathway's metabolites:
1. PA(14:1(9Z)/16:1(9Z)) + Hydrogen Ion + Cytidine triphosphate => Pyrophosphate + CDP-DG(14:1(9Z)/16:1(9Z)); enzyme: Phosphatidate cytidylyltransferase (CDS1), Phosphatidate cytidylyltransferase, mitochondrial (TAM41)
2. CDP-DG(14:1(9Z)/16:1(9Z)) + Glycerol 3-phosphate => PGP(14:1(9Z)/16:1(9Z)) + Hydrogen Ion + Cytidine monophosphate; enzyme: CDP-diacylglycerol--glycerol-3-phosphate 3-phosphatidyltransferase (PGS1)
3. PGP(14:1(9Z)/16:1(9Z)) + Water => Phosphate + PG(14:1(9Z)/16:1(9Z)); enzyme: Phosphatidylglycerophosphatase GEP4, mitochondrial (GEP4)
4. PG(14:1(9Z)/16:1(9Z)) + CDP-DG(18:1(11Z)/22:0) => Cytidine monophosphate + Hydrogen Ion + CL(14:1(9Z)/16:1(9Z)/18:1(11Z)/22:0); enzyme: Cardiolipin synthase (CRD1)
5. CL(14:1(9Z)/16:1(9Z)/18:1(11Z)/22:0) => 1-MLCL(0:0/16:0/16:0/16:0); enzyme: Cld1p (N1P9W4)
6. 2-MLCL(16:0/16:0/16:0/0:0) => CL(14:1(9Z)/16:1(9Z)/18:1(11Z)/22:0); enzyme: Taz1p (N1NWI7)

Proteins:
Probable 1-acyl-sn-glycerol-3-phosphate acyltransferase (SLC1, YDL052C, P33333); Glycerol-3-phosphate O-acyltransferase 1 (GPT1, YBL011W, P32784); Glycerol-3-phosphate O-acyltransferase 2 (GPT2, YKR067W, P36148); Lysophospholipid acyltransferase (ALE1, YOR175C, Q08548); CDP-diacylglycerol--glycerol-3-phosphate 3-phosphatidyltransferase (PGS1, YCL004W, P25578); Phosphatidate cytidylyltransferase (CDS1, YBR029C, P38221); Cardiolipin synthase (CRD1, YDL142C, Q07560); Lipase 5 (TGL5, YOR081C, Q12043); Lipase 4 (TGL4, YKR089C, P36165); Phosphatidylglycerophosphatase GEP4, mitochondrial (GEP4, YHR100C, P38812); Taz1p (N1NWI7); Cld1p (N1P9W4); Mitochondrial distribution and morphology protein 35 (MDM35, YKL053C-A, O60200); Mitochondrial distribution and morphology protein 10 (MDM10, YAL010C, P18409); Maintenance of mitochondrial morphology protein 1 (MMM1, YLL006W, P41800); Mitochondrial distribution and morphology protein 34 (MDM34, YGL219C, P53083); Phosphatidate cytidylyltransferase, mitochondrial (TAM41, YGR046W, P53230); Protein UPS1, mitochondrial (UPS1, YLR193C, Q05776); Lysophosphatidic acid:oleoyl-CoA acyltransferase 1 (LOA1, YPR139C, Q06508); Mitochondrial distribution and morphology protein 12 (MDM12, YOL009C, Q92328)

Metabolites:
Coenzyme A; Glycerol 3-phosphate; Pyrophosphate; LPA(16:0/0:0); Cytidine triphosphate; Palmityl-CoA; Dihydroxyacetone phosphate; Cytidine monophosphate; NADPH; NADP; hexadec-2-enoyl-CoA; palmitoyl-CoA; hydron; water; phosphate; PA(16:0/16:1(9Z)); CL(14:1(9Z)/16:1(9Z)/18:1(11Z)/22:0); 1-MLCL(0:0/16:0/16:0/16:0); 2-MLCL(16:0/16:0/16:0/0:0); CDP-DG(14:1(9Z)/16:1(9Z)); CDP-DG(18:1(11Z)/22:0); PA(14:1(9Z)/16:1(9Z)); PGP(14:1(9Z)/16:1(9Z)); PG(14:1(9Z)/16:1(9Z)); Glycerone phosphate